Path2Models BMID000000140736: Terpenoid backbone biosynthesis
Organism: Sphingobium chlorophenolicum L-1
18 reactions and 37 genes.
The model assigns no subsystems; reactions are grouped by the KEGG pathway of their KEGG reaction, so a group may be only a fragment of its pathway. Arrows are two-way because the pipeline did not curate directions.

1. Acetyl-CoA:acetyl-CoA C-acetyltransferase (MNXR341_i), EC 2.3.1.16, 2.3.1.9
   CoA + acetoacetyl-CoA(4-) <-> 2 acetyl-CoA(4-)  (intracellular)
   Genes: Sphch_0094 or Sphch_0180 or Sphch_0612 or Sphch_0756 or Sphch_0995 or Sphch_1080 or Sphch_3054 or Sphch_3248 or Sphch_3386 or Sphch_3497 or Sphch_3506 or Sphch_3670 or Sphch_3830 or Sphch_3834 or Sphch_3883 or Sphch_3885 or Sphch_3931 or Sphch_3982 or Sphch_3997

2. 1-Deoxy-D-xylulose-5-phosphate pyruvate-lyase (carboxylating) (MNXR1819_i), EC 2.2.1.7
   H(+) + pyruvate + D-glyceraldehyde 3-phosphate <-> CO(2) + 1-deoxy-D-xylulose 5-phosphate(2-)  (intracellular)
   Genes: Sphch_1123 or MetaCyc_GJJA_1145_MONOMER

3. 1-Deoxy-D-xylulose-5-phosphate isomeroreductase (MNXR1818_i), EC 1.1.1.267
   H(+) + NADPH + 1-deoxy-D-xylulose 5-phosphate(2-) <-> 2-C-methyl-D-erythritol 4-phosphate(2-) + NADP(+)  (intracellular)
   Genes: Sphch_1332 or MetaCyc_GJJA_1360_MONOMER

4. CTP: 2-C-Methyl-D-erythritol 4-phosphate cytidylyltransferase (MNXR3483_i), EC 2.7.7.60
   H(+) + diphosphate(3-) + 4-CDP-2-C-methyl-D-erythritol(2-) <-> H(+) + 2-C-methyl-D-erythritol 4-phosphate(2-) + CTP(3-)  (intracellular)
   Genes: Sphch_0701 or MetaCyc_GJJA_713_MONOMER

5. dimethyallyl diphosphate:NADP+ oxidoreductase (MNXR57608_i), EC 1.17.1.2
   Dimethylallyl diphosphate + H2O + NADP(+) <-> H(+) + NADPH + 1-hydroxy-2-methyl-2-(E)-butenyl 4-diphosphate  (intracellular)
   Genes: Sphch_1447 or MetaCyc_GJJA_1475_MONOMER

6. (E)-4-hydroxy-3-methylbut-2-en-1-yl-diphosphate:oxidized ferredoxin oxidoreductase (hydrating) (MNXR57061_i), EC 1.17.7.1
   H(+) + 2-C-methyl-D-erythritol 2,4-cyclic diphosphate(2-) + 2 reduced ferredoxin <-> 2 oxidized ferredoxin + H2O + 1-hydroxy-2-methyl-2-(E)-butenyl 4-diphosphate  (intracellular)
   Genes: Sphch_2216 or MetaCyc_GJJA_2258_MONOMER

7. R08210 (MNXR55241_i), EC 1.17.1.2
   Dimethylallyl diphosphate + H2O + NAD(+) <-> H(+) + NADH(2-) + 1-hydroxy-2-methyl-2-(E)-butenyl 4-diphosphate  (intracellular)
   Genes: Sphch_1447

8. isopentenyl-diphosphate:NAD(P)+ oxidoreductase (MNXR57060_i), EC 1.17.1.2
   H2O + NADP(+) + Isopentenyl diphosphate <-> H(+) + NADPH + 1-hydroxy-2-methyl-2-(E)-butenyl 4-diphosphate  (intracellular)
   Genes: Sphch_1447 or MetaCyc_GJJA_1475_MONOMER

9. isopentenyl-diphosphate:NAD+ oxidoreductase (MNXR55660_i), EC 1.17.1.2
   H2O + NAD(+) + Isopentenyl diphosphate <-> H(+) + NADH(2-) + 1-hydroxy-2-methyl-2-(E)-butenyl 4-diphosphate  (intracellular)
   Genes: Sphch_1447

10. ATP:4-(Cytidine 5'-diphospho)-2-C-methyl-D-erythritol 2-phosphotransferase (MNXR1102_i), EC 2.7.1.148
   H(+) + 4-CDP-2-C-methyl-D-erythritol 2-phosphate + ADP <-> 4-CDP-2-C-methyl-D-erythritol(2-) + ATP  (intracellular)
   Genes: Sphch_0787 or MetaCyc_GJJA_801_MONOMER

11. 2-Phospho-4-(cytidine 5'-diphospho)-2-C-methyl-D-erythritol CMP-lyase (cyclizing) (MNXR3474_i), EC 4.6.1.12
   4-CDP-2-C-methyl-D-erythritol 2-phosphate <-> 2-C-methyl-D-erythritol 2,4-cyclic diphosphate(2-) + CMP  (intracellular)
   Genes: Sphch_0701 or MetaCyc_GJJA_713_MONOMER

12. Isopentenyl-diphosphate delta3-delta2-isomerase (MNXR55657_i), EC 5.3.3.2
   Dimethylallyl diphosphate <-> Isopentenyl diphosphate  (intracellular)

13. GPPSYN-RXN (MNXR55238_i), EC 2.5.1.1, 2.5.1.10, 2.5.1.29
   Dimethylallyl diphosphate + Isopentenyl diphosphate <-> Geranyl diphosphate + diphosphate(3-)  (intracellular)
   Genes: Sphch_1308

14. Geranyl-diphosphate:isopentenyl-diphosphate geranyltrans-transferase (MNXR55607_i), EC 2.5.1.1, 2.5.1.10, 2.5.1.29
   Geranyl diphosphate + Isopentenyl diphosphate <-> diphosphate(3-) + Farnesyl diphosphate  (intracellular)
   Genes: Sphch_1308

15. (2E,6E)-farnesyl-diphosphate:isopentenyl-diphosphate cistransferase (adding 8 isopentenyl units) (MNXR55990_i), EC 2.5.1.31
   Farnesyl diphosphate + 8 Isopentenyl diphosphate <-> 8 diphosphate(3-) + Undecaprenyl diphosphate  (intracellular)
   Genes: Sphch_1334 or MetaCyc_GJJA_1362_MONOMER

16. (2E,6E)-farnesyl-diphosphate:isopentenyl-diphosphate farnesyltranstransferase (adding 5 isopentenyl units) (MNXR55805_i), EC 2.5.1.90
   Farnesyl diphosphate + 5 Isopentenyl diphosphate <-> 5 diphosphate(3-) + all-trans-Octaprenyl diphosphate  (intracellular)
   Genes: Sphch_1399

17. (2E,6E)-farnesyl-diphosphate:isopentenyl-diphosphate farnesyltranstransferase (adding 4 isopentenyl units) (MNXR57009_i), EC 2.5.1.30
   Farnesyl diphosphate + 4 Isopentenyl diphosphate <-> 4 diphosphate(3-) + all-trans-Heptaprenyl diphosphate  (intracellular)
   Genes: MetaCyc_GJJA_1427_MONOMER

18. trans,trans-Farnesyl-diphosphate:isopentenyl-diphosphate farnesyltranstransferase (MNXR55435_i), EC 2.5.1.29
   Farnesyl diphosphate + Isopentenyl diphosphate <-> diphosphate(3-) + Geranylgeranyl diphosphate  (intracellular)
   Genes: MetaCyc_GJJA_1336_MONOMER